MetaCyc:methylerythritol phosphate pathway I in Arabidopsis thaliana
Subsystem of Model Exported from COBRA Toolbox (emilpaulitz/PCM), a genome-scale metabolic model of Arabidopsis thaliana. It holds 6 reactions and 7 genes.

1. isopentenyl-diphosphate Delta3-Delta2-isomerase (R01123), EC 5.3.3.2
   [PR0101] Isopentenyl_diphosphate <-> Dimethylallyl_diphosphate  (chloroplast)
   Genes: LOC116250258
   Rhea 23284, 23285; KEGG R01123; MetaNetX MNXR100796

2. 1-deoxy-D-xylulose-5-phosphate_isomeroreductase (DXPRI_h), EC 1.1.1.267
   NADP+ + 2-C-Methyl-D-erythritol_4-phosphate <-> NADPH + H+, proton + 1-Deoxy-D-xylulose_5-phosphate  (chloroplast)
   Rhea 13717, 13718; KEGG R05688; MetaNetX MNXR153413

3. 1-deoxy-D-xylulose-5-phosphate_synthase (DXS_h), EC 2.2.1.7
   Pyruvate + H+, proton + Glyceraldehyde 3-phosphate -> CO2, carbon dioxide + 1-Deoxy-D-xylulose_5-phosphate  (chloroplast)
   Genes: LOC116254673 or LOC116261545 or lcl_NC_045142.1_prot_XP_031486070.1_1599
   Rhea 12605, 12606; KEGG R05636; MetaNetX MNXR153417

4. 2-C-methyl-D-erythritol 4-phosphate cytidylyltransferase (MEPCT_h), EC 2.7.7.60
   Cytidine triphosphate + H+, proton + 2-C-Methyl-D-erythritol_4-phosphate <-> Diphosphate, Pyrophosphate + 4-Cytidine_5-diphospho-2-C-methyl-D-erythritol  (chloroplast)
   Rhea 13429, 13430; KEGG R05633; MetaNetX MNXR153215

5. CDP-ME_kinase (CDPMEK_h), EC 2.7.1.148
   Adenosine 5-triphosphate + 4-Cytidine_5-diphospho-2-C-methyl-D-erythritol -> Adenosine 5-diphosphate + H+, proton + 2-Phospho-4-cytidine_5-diphospho-2-C-methyl-D-erythritol  (chloroplast)
   Genes: LOC116261511
   Rhea 18437, 18438; KEGG R05634; MetaNetX MNXR153163

6. 2-Phospho-4-(cytidine 5'-diphospho)-2-C-methyl-D-erythritol CMP-lyase (cyclizing) (R05637), EC 4.6.1.12
   2-Phospho-4-cytidine_5-diphospho-2-C-methyl-D-erythritol -> Cytidine 5-monophosphate + 2-C-Methyl-D-erythritol 2 4-cyclodiphosphate  (chloroplast)
   Genes: LOC116259930 or lcl_NC_045146.1_prot_XP_031493801.1_2290
   Rhea 23864, 23865; KEGG R05637; MetaNetX MNXR188381

Genes: LOC116250258, LOC116259930, lcl_NC_045146.1_prot_XP_031493801.1_2290, LOC116254673, LOC116261545, lcl_NC_045142.1_prot_XP_031486070.1_1599, LOC116261511